Biosynthesis of amino acids - Bacillus cereus Q1
KEGG pathway bcq01230
Organism: Bacillus cereus Q1 (Prokaryotes > Bacteria > Bacilli > Bacillus)
Projected from a reference pathway through KEGG orthologs, so not all of it need apply to this organism.
Class: Pathway map

Valine/isoleucine biosynthesis, pyruvate => valine / 2-oxobutanoate => isoleucine (module M00019, complete in this genome)
Step 1: Pyruvate => (S)-2-Acetolactate. (S)-2-Acetolactate + CO2 <=> 2 Pyruvate (R00226, EC 2.2.1.6). Catalysed by acetolactate synthase I/II/III large subunit: ilvB (BCQ_0386), alsS (BCQ_0956), ilvB (BCQ_1470), ilvB (BCQ_1851); acetolactate synthase I/III small subunit: ilvH (BCQ_1471), BCQ_1852.
Step 2: (S)-2-Acetolactate <=> 3-Hydroxy-3-methyl-2-oxobutanoic acid (R05071, EC 1.1.1.86). Catalysed by ketol-acid reductoisomerase: ilvC (BCQ_1472), ilvC (BCQ_1853).
Step 3: 3-Hydroxy-3-methyl-2-oxobutanoic acid => (R)-2,3-Dihydroxy-3-methylbutanoate. (R)-2,3-Dihydroxy-3-methylbutanoate + NADP+ <=> 3-Hydroxy-3-methyl-2-oxobutanoic acid + NADPH + H+ (R04440, EC 1.1.1.86). Catalysed by ketol-acid reductoisomerase: ilvC.
- Alternative to steps 2-3: (S)-2-Acetolactate => (R)-2,3-Dihydroxy-3-methylbutanoate. (R)-2,3-Dihydroxy-3-methylbutanoate + NADP+ <=> (S)-2-Acetolactate + NADPH + H+ (R04439, EC 1.1.1.86). Catalysed by ketol-acid reductoisomerase: ilvC.
Step 4: (R)-2,3-Dihydroxy-3-methylbutanoate => 3-Methyl-2-oxobutanoic acid. (R)-2,3-Dihydroxy-3-methylbutanoate <=> 3-Methyl-2-oxobutanoic acid + H2O (R04441, EC 4.2.1.9). Catalysed by dihydroxy-acid dehydratase: ilvD (BCQ_1854).
Step 5: 3-Methyl-2-oxobutanoic acid <=> L-Valine. L-Valine + 2-Oxoglutarate <=> 3-Methyl-2-oxobutanoic acid + L-Glutamate (R01214, EC 2.6.1.42). Catalysed by branched-chain amino acid aminotransferase: ilvE (BCQ_1469), ilvE (BCQ_1850).
Step 6: New starting compound: 2-Oxobutanoate => (S)-2-Aceto-2-hydroxybutanoate. Pyruvate + 2-Oxobutanoate <=> (S)-2-Aceto-2-hydroxybutanoate + CO2 (R08648, EC 2.2.1.6). Catalysed by acetolactate synthase I/II/III large subunit: ilvB, alsS; acetolactate synthase I/III small subunit: ilvH, BCQ_1852.
Step 7: (S)-2-Aceto-2-hydroxybutanoate <=> (R)-3-Hydroxy-3-methyl-2-oxopentanoate (R05069, EC 1.1.1.86). Catalysed by ketol-acid reductoisomerase: ilvC.
Step 8: (R)-3-Hydroxy-3-methyl-2-oxopentanoate => (R)-2,3-Dihydroxy-3-methylpentanoate. (R)-2,3-Dihydroxy-3-methylpentanoate + NADP+ <=> (R)-3-Hydroxy-3-methyl-2-oxopentanoate + NADPH + H+ (R05068, EC 1.1.1.86). Catalysed by ketol-acid reductoisomerase: ilvC.
Step 9: (R)-2,3-Dihydroxy-3-methylpentanoate => (S)-3-Methyl-2-oxopentanoic acid. (R)-2,3-Dihydroxy-3-methylpentanoate <=> (S)-3-Methyl-2-oxopentanoic acid + H2O (R05070, EC 4.2.1.9). Catalysed by dihydroxy-acid dehydratase: ilvD.
Step 10: (S)-3-Methyl-2-oxopentanoic acid <=> L-Isoleucine. L-Isoleucine + 2-Oxoglutarate <=> (S)-3-Methyl-2-oxopentanoic acid + L-Glutamate (R02199, EC 2.6.1.42). Catalysed by branched-chain amino acid aminotransferase: ilvE.

Lysine biosynthesis, acetyl-DAP pathway, aspartate => lysine (module M00525, complete in this genome)
Step 1: L-Aspartate => 4-Phospho-L-aspartate. ATP + L-Aspartate <=> ADP + 4-Phospho-L-aspartate (R00480, EC 2.7.2.4). Catalysed by aspartate kinase: dapG (BCQ_1820), dapG (BCQ_3585).
Step 2: 4-Phospho-L-aspartate => L-Aspartate 4-semialdehyde. L-Aspartate 4-semialdehyde + Orthophosphate + NADP+ <=> 4-Phospho-L-aspartate + NADPH + H+ (R02291, EC 1.2.1.11). Catalysed by aspartate-semialdehyde dehydrogenase: asd (BCQ_2355), asd (BCQ_3586).
Step 3: L-Aspartate 4-semialdehyde => (2S,4S)-4-Hydroxy-2,3,4,5-tetrahydrodipicolinate. L-Aspartate 4-semialdehyde + Pyruvate <=> (2S,4S)-4-Hydroxy-2,3,4,5-tetrahydrodipicolinate + H2O (R10147, EC 4.3.3.7). Catalysed by 4-hydroxy-tetrahydrodipicolinate synthase: dapA (BCQ_2671), dapA (BCQ_3584).
Step 4: (2S,4S)-4-Hydroxy-2,3,4,5-tetrahydrodipicolinate => 2,3,4,5-Tetrahydrodipicolinate. 2,3,4,5-Tetrahydrodipicolinate + NAD+ + H2O <=> (2S,4S)-4-Hydroxy-2,3,4,5-tetrahydrodipicolinate + NADH + H+ (R04198, EC 1.17.1.8). Catalysed by 4-hydroxy-tetrahydrodipicolinate reductase: dapB (BCQ_1602). Alternatively: 2,3,4,5-Tetrahydrodipicolinate + NADP+ + H2O <=> (2S,4S)-4-Hydroxy-2,3,4,5-tetrahydrodipicolinate + NADPH + H+ (R04199, EC 1.17.1.8). Catalysed by 4-hydroxy-tetrahydrodipicolinate reductase: dapB.
Step 5: 2,3,4,5-Tetrahydrodipicolinate => N-Acetyl-L-2-amino-6-oxopimelate. 2,3,4,5-Tetrahydrodipicolinate + Acetyl-CoA + H2O <=> N-Acetyl-L-2-amino-6-oxopimelate + CoA (R04364, EC 2.3.1.89). Catalysed by tetrahydrodipicolinate N-acetyltransferase: BCQ_3770.
Step 6: N-Acetyl-L-2-amino-6-oxopimelate => N6-Acetyl-LL-2,6-diaminoheptanedioate. N6-Acetyl-LL-2,6-diaminoheptanedioate + 2-Oxoglutarate <=> N-Acetyl-L-2-amino-6-oxopimelate + L-Glutamate (R04467, EC 2.6.1.-). Catalysed by aminotransferase: BCQ_3798.
Step 7: N6-Acetyl-LL-2,6-diaminoheptanedioate => LL-2,6-Diaminoheptanedioate. N6-Acetyl-LL-2,6-diaminoheptanedioate + H2O <=> Acetate + LL-2,6-Diaminoheptanedioate (R02733, EC 3.5.1.47). Catalysed by N-acetyldiaminopimelate deacetylase: BCQ_3769.
Step 8: LL-2,6-Diaminoheptanedioate <=> meso-2,6-Diaminoheptanedioate (R02735, EC 5.1.1.7). Catalysed by diaminopimelate epimerase: dapF (BCQ_4756).
Step 9: meso-2,6-Diaminoheptanedioate => L-Lysine. meso-2,6-Diaminoheptanedioate <=> L-Lysine + CO2 (R00451, EC 4.1.1.20). Catalysed by diaminopimelate decarboxylase: lysA (BCQ_1492).

Methionine biosynthesis, aspartate => homoserine => methionine (module M00017, complete in this genome)
Step 1: L-Aspartate => 4-Phospho-L-aspartate. Reaction R00480 (dapG), as in step 1 of module M00525.
Step 2: 4-Phospho-L-aspartate => L-Aspartate 4-semialdehyde. Reaction R02291 (asd), as in step 2 of module M00525.
Step 3: L-Aspartate 4-semialdehyde => L-Homoserine. L-Homoserine + NAD+ <=> L-Aspartate 4-semialdehyde + NADH + H+ (R01773, EC 1.1.1.3). Catalysed by homoserine dehydrogenase: hom (BCQ_1957), hom (BCQ_2482), hom (BCQ_5246). Alternatively: L-Homoserine + NADP+ <=> L-Aspartate 4-semialdehyde + NADPH + H+ (R01775, EC 1.1.1.3). Catalysed by homoserine dehydrogenase: hom.
Step 4: L-Homoserine => O-Succinyl-L-homoserine. Succinyl-CoA + L-Homoserine <=> CoA + O-Succinyl-L-homoserine (R01777, EC 2.3.1.46). Catalysed by homoserine O-acetyltransferase/O-succinyltransferase: BCQ_4546; homoserine O-succinyltransferase/O-acetyltransferase: metA (BCQ_5247).
Step 5: O-Succinyl-L-homoserine => L-Cystathionine. O-Succinyl-L-homoserine + L-Cysteine <=> L-Cystathionine + Succinate (R03260, EC 2.5.1.48). Catalysed by cystathionine gamma-synthase: metC (BCQ_4041).
Step 6: From the product of step 3: L-Homoserine => O-Phospho-L-homoserine. ATP + L-Homoserine <=> ADP + O-Phospho-L-homoserine (R01771, EC 2.7.1.39). Catalysed by homoserine kinase: thrB (BCQ_1959).
Step 7: O-Phospho-L-homoserine => L-Cystathionine. Reaction R13363. No gene is listed for this step.
Step 8: L-Cystathionine => L-Homocysteine. L-Cystathionine + H2O <=> L-Homocysteine + Ammonia + Pyruvate (R01286, EC 4.4.1.13). Catalysed by cysteine-S-conjugate beta-lyase: metC (BCQ_4042); cysteine-S-conjugate beta-lyase: patB (BCQ_4728).
Step 9: L-Homocysteine => L-Methionine. 5-Methyltetrahydrofolate + L-Homocysteine <=> Tetrahydrofolate + L-Methionine (R00946, EC 2.1.1.13). Catalysed by 5-methyltetrahydrofolate--homocysteine methyltransferase: metH (BCQ_4038); methionine synthase / methylenetetrahydrofolate reductase (NADH): metE (BCQ_4039). Alternatively: 5-Methyltetrahydropteroyltri-L-glutamate + L-Homocysteine <=> Tetrahydropteroyltri-L-glutamate + L-Methionine (R04405, EC 2.1.1.14). Catalysed by 5-methyltetrahydropteroyltriglutamate--homocysteine methyltransferase: metE (BCQ_3791).

Histidine biosynthesis, PRPP => histidine (module M00026, complete in this genome)
Step 1: 5-Phospho-alpha-D-ribose 1-diphosphate => 1-(5-Phospho-D-ribosyl)-ATP. 1-(5-Phospho-D-ribosyl)-ATP + Diphosphate <=> ATP + 5-Phospho-alpha-D-ribose 1-diphosphate (R01071, EC 2.4.2.17). Catalysed by ATP phosphoribosyltransferase: hisG (BCQ_1478); ATP phosphoribosyltransferase regulatory subunit: hisZ (BCQ_1477).
Step 2: 1-(5-Phospho-D-ribosyl)-ATP => Phosphoribosyl-AMP. 1-(5-Phospho-D-ribosyl)-ATP + H2O <=> Phosphoribosyl-AMP + Diphosphate (R04035, EC 3.6.1.31). Catalysed by phosphoribosyl-ATP pyrophosphohydrolase: hisE (BCQ_1485).
Step 3: Phosphoribosyl-AMP => 5-(5-Phospho-D-ribosylaminoformimino)-1-(5-phosphoribosyl)-imidazole-4-carboxamide. Phosphoribosyl-AMP + H2O <=> 5-(5-Phospho-D-ribosylaminoformimino)-1-(5-phosphoribosyl)-imidazole-4-carboxamide (R04037, EC 3.5.4.19). Catalysed by phosphoribosyl-AMP cyclohydrolase: hisI (BCQ_1484).
Step 4: 5-(5-Phospho-D-ribosylaminoformimino)-1-(5-phosphoribosyl)-imidazole-4-carboxamide <=> N-(5'-Phospho-D-1'-ribulosylformimino)-5-amino-1-(5''-phospho-D-ribosyl)-4-imidazolecarboxamide (R04640, EC 5.3.1.16). Catalysed by phosphoribosylformimino-5-aminoimidazole carboxamide ribotide isomerase: hisA (BCQ_1482).
Step 5: N-(5'-Phospho-D-1'-ribulosylformimino)-5-amino-1-(5''-phospho-D-ribosyl)-4-imidazolecarboxamide => D-erythro-1-(Imidazol-4-yl)glycerol 3-phosphate. N-(5'-Phospho-D-1'-ribulosylformimino)-5-amino-1-(5''-phospho-D-ribosyl)-4-imidazolecarboxamide + L-Glutamine <=> D-erythro-1-(Imidazol-4-yl)glycerol 3-phosphate + 1-(5'-Phosphoribosyl)-5-amino-4-imidazolecarboxamide + L-Glutamate (R04558, EC 4.3.2.10). Catalysed by imidazole glycerol-phosphate synthase subunit HisF: hisF (BCQ_1483); imidazole glycerol-phosphate synthase subunit HisH: hisH (BCQ_1481).
Step 6: D-erythro-1-(Imidazol-4-yl)glycerol 3-phosphate => 3-(Imidazol-4-yl)-2-oxopropyl phosphate. D-erythro-1-(Imidazol-4-yl)glycerol 3-phosphate <=> 3-(Imidazol-4-yl)-2-oxopropyl phosphate + H2O (R03457, EC 4.2.1.19). Catalysed by imidazoleglycerol-phosphate dehydratase: hisB (BCQ_1480).
Step 7: 3-(Imidazol-4-yl)-2-oxopropyl phosphate => L-Histidinol phosphate. L-Histidinol phosphate + 2-Oxoglutarate <=> 3-(Imidazol-4-yl)-2-oxopropyl phosphate + L-Glutamate (R03243, EC 2.6.1.9). Catalysed by histidinol-phosphate aminotransferase: hisC-1 (BCQ_1587), hisC (BCQ_2785).
Step 8: L-Histidinol phosphate => L-Histidinol. L-Histidinol phosphate + H2O <=> L-Histidinol + Orthophosphate (R03013, EC 3.1.3.15). Catalysed by histidinol-phosphatase (PHP family): hisK (BCQ_1486).
Step 9: L-Histidinol => L-Histidinal. L-Histidinol + NAD+ <=> L-Histidinal + NADH + H+ (R03012, EC 1.1.1.23). Catalysed by histidinol dehydrogenase: hisD (BCQ_1479).
Step 10: L-Histidinal => L-Histidine. L-Histidinal + H2O + NAD+ <=> L-Histidine + NADH + H+ (R01163, EC 1.1.1.23). Catalysed by histidinol dehydrogenase: hisD.

Shikimate pathway, phosphoenolpyruvate + erythrose-4P => chorismate (module M00022, complete in this genome)
Step 1: Phosphoenolpyruvate + D-Erythrose 4-phosphate => 2-Dehydro-3-deoxy-D-arabino-heptonate 7-phosphate. Phosphoenolpyruvate + D-Erythrose 4-phosphate + H2O <=> 2-Dehydro-3-deoxy-D-arabino-heptonate 7-phosphate + Orthophosphate (R01826, EC 2.5.1.54). Catalysed by 3-deoxy-7-phosphoheptulonate synthase / chorismate mutase: BCQ_2787.
Step 2: 2-Dehydro-3-deoxy-D-arabino-heptonate 7-phosphate => 3-Dehydroquinate. 2-Dehydro-3-deoxy-D-arabino-heptonate 7-phosphate <=> 3-Dehydroquinate + Orthophosphate (R03083, EC 4.2.3.4). Catalysed by 3-dehydroquinate synthase: aroB (BCQ_1586).
Step 3: 3-Dehydroquinate => 3-Dehydroshikimate. 3-Dehydroquinate <=> 3-Dehydroshikimate + H2O (R03084, EC 4.2.1.10). Catalysed by 3-dehydroquinate dehydratase II: aroQ (BCQ_3986).
Step 4: 3-Dehydroshikimate => Shikimate. Shikimate + NADP+ <=> 3-Dehydroshikimate + NADPH + H+ (R02413, EC 1.1.1.25). Catalysed by shikimate dehydrogenase: aroE (BCQ_4120).
Step 5: Shikimate => Shikimate 3-phosphate. ATP + Shikimate <=> ADP + Shikimate 3-phosphate (R02412, EC 2.7.1.71). Catalysed by shikimate kinase: aroK (BCQ_4019).
Step 6: Shikimate 3-phosphate => 5-O-(1-Carboxyvinyl)-3-phosphoshikimate. Phosphoenolpyruvate + Shikimate 3-phosphate <=> Orthophosphate + 5-O-(1-Carboxyvinyl)-3-phosphoshikimate (R03460, EC 2.5.1.19). Catalysed by 3-phosphoshikimate 1-carboxyvinyltransferase: aroA (BCQ_2783).
Step 7: 5-O-(1-Carboxyvinyl)-3-phosphoshikimate => Chorismate. 5-O-(1-Carboxyvinyl)-3-phosphoshikimate <=> Chorismate + Orthophosphate (R01714, EC 4.2.3.5). Catalysed by chorismate synthase: aroC (BCQ_1585), aroF (BCQ_2786).

Glycolysis, core module involving three-carbon compounds (module M00002, complete in this genome)
Step 1: Glycerone phosphate <=> D-Glyceraldehyde 3-phosphate. D-Glyceraldehyde 3-phosphate <=> Glycerone phosphate (R01015, EC 5.3.1.1). Catalysed by triosephosphate isomerase (TIM): tpi (BCQ_4942).
Step 2: D-Glyceraldehyde 3-phosphate <=> 3-Phospho-D-glyceroyl phosphate. D-Glyceraldehyde 3-phosphate + Orthophosphate + NAD+ <=> 3-Phospho-D-glyceroyl phosphate + NADH + H+ (R01061, EC 1.2.1.12, 1.2.1.59). Catalysed by glyceraldehyde 3-phosphate dehydrogenase (phosphorylating): gap (BCQ_4944); glyceraldehyde-3-phosphate dehydrogenase (NAD(P)+) (phosphorylating): gap (BCQ_4386). Alternatively: D-Glyceraldehyde 3-phosphate + Orthophosphate + NADP+ <=> 3-Phospho-D-glyceroyl phosphate + NADPH + H+ (R01063, EC 1.2.1.59). Catalysed by glyceraldehyde-3-phosphate dehydrogenase (NAD(P)+) (phosphorylating): gap.
Step 3: 3-Phospho-D-glyceroyl phosphate <=> 3-Phospho-D-glycerate. ATP + 3-Phospho-D-glycerate <=> ADP + 3-Phospho-D-glyceroyl phosphate (R01512, EC 2.7.2.3). Catalysed by phosphoglycerate kinase: pgk (BCQ_4943).
Step 4: 3-Phospho-D-glycerate <=> 2-Phospho-D-glycerate. 2-Phospho-D-glycerate <=> 3-Phospho-D-glycerate (R01518, EC 5.4.2.11, 5.4.2.12). Catalysed by 2,3-bisphosphoglycerate-dependent phosphoglycerate mutase: gpm (BCQ_1764), BCQ_2058, gpm (BCQ_2406), gpmA (BCQ_4788); 2,3-bisphosphoglycerate-independent phosphoglycerate mutase: gpmA (BCQ_4941).
Step 5: 2-Phospho-D-glycerate <=> Phosphoenolpyruvate. 2-Phospho-D-glycerate <=> Phosphoenolpyruvate + H2O (R00658, EC 4.2.1.11). Catalysed by enolase 1/2/3: eno (BCQ_4940).
Step 6: Phosphoenolpyruvate => Pyruvate. ATP + Pyruvate <=> ADP + Phosphoenolpyruvate (R00200, EC 2.7.1.40). Catalysed by pyruvate kinase: pykA (BCQ_3137), pykA (BCQ_4402).

Tryptophan biosynthesis, chorismate => tryptophan (module M00023, complete in this genome)
Step 1: Chorismate => Anthranilate. Chorismate + Ammonia <=> Anthranilate + Pyruvate + H2O (R00985, EC 4.1.3.27). Catalysed by anthranilate synthase component I: trpE (BCQ_1299); anthranilate synthase component II: pabA (BCQ_1300). Alternatively: Chorismate + L-Glutamine <=> Anthranilate + Pyruvate + L-Glutamate (R00986, EC 4.1.3.27). Catalysed by anthranilate synthase component I: trpE; anthranilate synthase component II: pabA.
Step 2: Anthranilate => N-(5-Phospho-D-ribosyl)anthranilate. N-(5-Phospho-D-ribosyl)anthranilate + Diphosphate <=> Anthranilate + 5-Phospho-alpha-D-ribose 1-diphosphate (R01073, EC 2.4.2.18). Catalysed by anthranilate phosphoribosyltransferase: trpD (BCQ_1301).
Step 3: N-(5-Phospho-D-ribosyl)anthranilate <=> 1-(2-Carboxyphenylamino)-1-deoxy-D-ribulose 5-phosphate (R03509, EC 5.3.1.24). Catalysed by phosphoribosylanthranilate isomerase: trpF (BCQ_1303).
Step 4: 1-(2-Carboxyphenylamino)-1-deoxy-D-ribulose 5-phosphate => Indoleglycerol phosphate. 1-(2-Carboxyphenylamino)-1-deoxy-D-ribulose 5-phosphate <=> Indoleglycerol phosphate + CO2 + H2O (R03508, EC 4.1.1.48). Catalysed by indole-3-glycerol phosphate synthase: trpC (BCQ_1302).
Step 5: Indoleglycerol phosphate => L-Tryptophan. L-Serine + Indoleglycerol phosphate <=> L-Tryptophan + D-Glyceraldehyde 3-phosphate + H2O (R02722, EC 4.2.1.20). Catalysed by tryptophan synthase alpha chain: trpA (BCQ_1305); tryptophan synthase beta chain: trpB (BCQ_1304).

Ornithine biosynthesis, glutamate => ornithine (module M00028, complete in this genome)
Step 1: L-Glutamate => N-Acetyl-L-glutamate. Acetyl-CoA + L-Glutamate <=> CoA + N-Acetyl-L-glutamate (R00259, EC 2.3.1.1). Catalysed by amino-acid N-acetyltransferase: BCQ_0917; glutamate N-acetyltransferase / amino-acid N-acetyltransferase: argJ (BCQ_3921).
Step 2: N-Acetyl-L-glutamate => N-Acetyl-L-glutamate 5-phosphate. ATP + N-Acetyl-L-glutamate <=> ADP + N-Acetyl-L-glutamate 5-phosphate (R02649, EC 2.7.2.8). Catalysed by acetylglutamate kinase: argB (BCQ_3920).
Step 3: N-Acetyl-L-glutamate 5-phosphate => N-Acetyl-L-glutamate 5-semialdehyde. N-Acetyl-L-glutamate 5-semialdehyde + Orthophosphate + NADP+ <=> N-Acetyl-L-glutamate 5-phosphate + NADPH + H+ (R03443, EC 1.2.1.38). Catalysed by N-acetyl-gamma-glutamyl-phosphate reductase: argC (BCQ_3922).
Step 4: N-Acetyl-L-glutamate 5-semialdehyde => N-Acetylornithine. N-Acetylornithine + 2-Oxoglutarate <=> N-Acetyl-L-glutamate 5-semialdehyde + L-Glutamate (R02283, EC 2.6.1.11). Catalysed by acetylornithine/N-succinyldiaminopimelate aminotransferase: argD (BCQ_2835), argD (BCQ_3919).
Step 5: N-Acetylornithine => L-Ornithine. N-Acetylornithine + H2O <=> Acetate + L-Ornithine (R00669, EC 3.5.1.16). Catalysed by acetylornithine deacetylase: argE (BCQ_2231). Alternatively: N-Acetylornithine + L-Glutamate <=> L-Ornithine + N-Acetyl-L-glutamate (R02282, EC 2.3.1.35). Catalysed by glutamate N-acetyltransferase / amino-acid N-acetyltransferase: argJ.

Cysteine biosynthesis, methionine => cysteine (module M00609, complete in this genome)
Step 1: L-Methionine => S-Adenosyl-L-methionine. Orthophosphate + Diphosphate + S-Adenosyl-L-methionine <=> ATP + L-Methionine + H2O (R00177, EC 2.5.1.6). Catalysed by S-adenosylmethionine synthetase: metK (BCQ_4582).
Step 2: S-Adenosyl-L-methionine <=> S-Adenosyl-L-homocysteine (R10404, EC 2.1.1.-). Catalysed by putative AdoMet-dependent methyltransferase: BCQ_2343, BCQ_4159.
Step 3: S-Adenosyl-L-homocysteine => S-Ribosyl-L-homocysteine. S-Adenosyl-L-homocysteine + H2O <=> S-Ribosyl-L-homocysteine + Adenine (R00194, EC 3.2.2.9). Catalysed by adenosylhomocysteine nucleosidase: pfs (BCQ_2440), pfs (BCQ_2703), mtnA (BCQ_4158).
Step 4: S-Ribosyl-L-homocysteine => L-Homocysteine. S-Ribosyl-L-homocysteine <=> (S)-4,5-Dihydroxypentane-2,3-dione + L-Homocysteine (R01291, EC 4.4.1.21). Catalysed by S-ribosylhomocysteine lyase: luxS (BCQ_4606).
Step 5: L-Homocysteine => L-Cystathionine. O-Acetyl-L-serine + L-Homocysteine <=> L-Cystathionine + Acetate (R10305, EC 2.5.1.134). Catalysed by cystathionine beta-synthase (O-acetyl-L-serine): cysM (BCQ_4157).
Step 6: L-Cystathionine => L-Cysteine. L-Cystathionine + H2O <=> L-Cysteine + Ammonia + 2-Oxobutanoate (R01001, EC 4.4.1.1). Catalysed by cystathionine gamma-lyase / homocysteine desulfhydrase: metC (BCQ_4156).

Pentose phosphate pathway, non-oxidative phase, fructose-6P => ribose-5P (module M00007, complete in this genome)
Step 1: D-Fructose 6-phosphate + D-Glyceraldehyde 3-phosphate <=> D-Erythrose 4-phosphate + D-Xylulose 5-phosphate (R01067, EC 2.2.1.1). Catalysed by transketolase: tkt (BCQ_3187), tkt (BCQ_3486).
Step 2: D-Erythrose 4-phosphate + D-Fructose 6-phosphate <=> Sedoheptulose 7-phosphate + D-Glyceraldehyde 3-phosphate. Sedoheptulose 7-phosphate + D-Glyceraldehyde 3-phosphate <=> D-Erythrose 4-phosphate + D-Fructose 6-phosphate (R08575, EC 2.2.1.2). Catalysed by transaldolase: tal (BCQ_0738), tal (BCQ_3185).
Step 3: Sedoheptulose 7-phosphate + D-Glyceraldehyde 3-phosphate <=> D-Ribose 5-phosphate + D-Xylulose 5-phosphate (R01641, EC 2.2.1.1). Catalysed by transketolase: tkt.
Step 4: D-Xylulose 5-phosphate <=> D-Ribulose 5-phosphate. D-Ribulose 5-phosphate <=> D-Xylulose 5-phosphate (R01529, EC 5.1.3.1). Catalysed by ribulose-phosphate 3-epimerase: rpe (BCQ_3645).
Step 5: D-Ribulose 5-phosphate <=> D-Ribose 5-phosphate. D-Ribose 5-phosphate <=> D-Ribulose 5-phosphate (R01056, EC 5.3.1.6). Catalysed by ribose 5-phosphate isomerase A: rpiA (BCQ_2634); ribose 5-phosphate isomerase B: rpi (BCQ_5158).

Citrate cycle, first carbon oxidation, oxaloacetate => 2-oxoglutarate (module M00010, complete in this genome)
Step 1: Oxaloacetate + Acetyl-CoA => Citrate. Citrate + CoA <=> Acetyl-CoA + H2O + Oxaloacetate (R00351, EC 2.3.3.1, 2.3.3.5). Catalysed by citrate synthase: mmgD (BCQ_2275); 2-methylcitrate synthase: citZ (BCQ_4398).
Step 2: Citrate => Isocitrate. Citrate <=> cis-Aconitate + H2O (R01325, EC 4.2.1.3). Catalysed by aconitate hydratase A / 2-methylisocitrate dehydratase: acnA (BCQ_3408). Then: Isocitrate <=> cis-Aconitate + H2O (R01900, EC 4.2.1.3). Catalysed by aconitate hydratase A / 2-methylisocitrate dehydratase: acnA. Alternatively: Citrate <=> Isocitrate (R01324, EC 4.2.1.3). Catalysed by aconitate hydratase A / 2-methylisocitrate dehydratase: acnA.
Step 3: Isocitrate => 2-Oxoglutarate. Isocitrate + NADP+ <=> Oxalosuccinate + NADPH + H+ (R01899, EC 1.1.1.42). Catalysed by isocitrate dehydrogenase: citC (BCQ_4397). Then: Oxalosuccinate <=> 2-Oxoglutarate + CO2 (R00268, EC 1.1.1.42). Catalysed by isocitrate dehydrogenase: citC. Alternatively: Isocitrate + NADP+ <=> 2-Oxoglutarate + CO2 + NADPH + H+ (R00267, EC 1.1.1.42). Catalysed by isocitrate dehydrogenase: citC.

Proline biosynthesis, glutamate => proline (module M00015, complete in this genome)
Step 1: L-Glutamate => L-Glutamyl 5-phosphate. ATP + L-Glutamate <=> ADP + L-Glutamyl 5-phosphate (R00239, EC 2.7.2.11). Catalysed by glutamate 5-kinase: proB (BCQ_2810).
Step 2: L-Glutamyl 5-phosphate => L-Glutamate 5-semialdehyde. L-Glutamate 5-semialdehyde + Orthophosphate + NADP+ <=> L-Glutamyl 5-phosphate + NADPH + H+ (R03313, EC 1.2.1.41). Catalysed by glutamate-5-semialdehyde dehydrogenase: proA (BCQ_2809).
Step 3: L-Glutamate 5-semialdehyde => (S)-1-Pyrroline-5-carboxylate. L-Glutamate 5-semialdehyde <=> (S)-1-Pyrroline-5-carboxylate + H2O (R03314). Non-enzymatic.
Step 4: (S)-1-Pyrroline-5-carboxylate => L-Proline. L-Proline + NADP+ <=> (S)-1-Pyrroline-5-carboxylate + NADPH + H+ (R01251, EC 1.5.1.2). Catalysed by pyrroline-5-carboxylate reductase: proC (BCQ_0220), proC (BCQ_2811), proC (BCQ_2949), proC (BCQ_3926).

Arginine biosynthesis, ornithine => arginine (module M00844, complete in this genome)
Step 1: Carbamoyl phosphate + L-Ornithine => L-Citrulline. Carbamoyl phosphate + L-Ornithine <=> Orthophosphate + L-Citrulline (R01398, EC 2.1.3.3). Catalysed by ornithine carbamoyltransferase: argF (BCQ_3918).
Step 2: L-Citrulline + L-Aspartate => N-(L-Arginino)succinate. ATP + L-Citrulline + L-Aspartate <=> AMP + Diphosphate + N-(L-Arginino)succinate (R01954, EC 6.3.4.5). Catalysed by argininosuccinate synthase: argG (BCQ_4445).
Step 3: N-(L-Arginino)succinate => L-Arginine + Fumarate. N-(L-Arginino)succinate <=> Fumarate + L-Arginine (R01086, EC 4.3.2.1). Catalysed by argininosuccinate lyase: argH (BCQ_3343), argH (BCQ_4444).

Cysteine biosynthesis, serine => cysteine (module M00021, complete in this genome)
Step 1: L-Serine => O-Acetyl-L-serine. L-Serine + Acetyl-CoA <=> O-Acetyl-L-serine + CoA (R00586, EC 2.3.1.30). Catalysed by serine O-acetyltransferase: cysE (BCQ_0102).
Step 2: O-Acetyl-L-serine + Hydrogen sulfide => L-Cysteine. O-Acetyl-L-serine + Hydrogen sulfide <=> L-Cysteine + Acetate (R00897, EC 2.5.1.47). Catalysed by cysteine synthase: cysK (BCQ_0077), cysK (BCQ_1840).

Lysine biosynthesis, succinyl-DAP pathway, aspartate => lysine (module M00016, partly present)
Step 1: L-Aspartate => 4-Phospho-L-aspartate. Reaction R00480 (dapG), as in step 1 of module M00525.
Step 2: 4-Phospho-L-aspartate => L-Aspartate 4-semialdehyde. Reaction R02291 (asd), as in step 2 of module M00525.
Step 3: L-Aspartate 4-semialdehyde => (2S,4S)-4-Hydroxy-2,3,4,5-tetrahydrodipicolinate. Reaction R10147 (dapA), as in step 3 of module M00525.
Step 4: (2S,4S)-4-Hydroxy-2,3,4,5-tetrahydrodipicolinate => 2,3,4,5-Tetrahydrodipicolinate. Reaction R04198 (dapB), as in step 4 of module M00525. Alternatively: Reaction R04199 (dapB), as in step 4 of module M00525.
Step 5: 2,3,4,5-Tetrahydrodipicolinate => N-Succinyl-2-L-amino-6-oxoheptanedioate. Reaction R04365. No gene is listed for this step.
Step 6: N-Succinyl-2-L-amino-6-oxoheptanedioate => N-Succinyl-LL-2,6-diaminoheptanedioate. N-Succinyl-LL-2,6-diaminoheptanedioate + 2-Oxoglutarate <=> N-Succinyl-2-L-amino-6-oxoheptanedioate + L-Glutamate (R04475, EC 2.6.1.17). Catalysed by acetylornithine/N-succinyldiaminopimelate aminotransferase: argD.
Step 7: N-Succinyl-LL-2,6-diaminoheptanedioate => LL-2,6-Diaminoheptanedioate. N-Succinyl-LL-2,6-diaminoheptanedioate + H2O <=> Succinate + LL-2,6-Diaminoheptanedioate (R02734, EC 3.5.1.18). Catalysed by succinyl-diaminopimelate desuccinylase: argE (BCQ_0394), BCQ_4517.
Step 8: LL-2,6-Diaminoheptanedioate => meso-2,6-Diaminoheptanedioate. Reaction R02735 (dapF), as in step 8 of module M00525.
Step 9: meso-2,6-Diaminoheptanedioate => L-Lysine. Reaction R00451 (lysA), as in step 9 of module M00525.

Isoleucine biosynthesis, pyruvate => 2-oxobutanoate (module M00535, partly present)
Step 1: Pyruvate => (R)-2-Methylmalate. Reaction R07399. No gene is listed for this step.
Step 2: (R)-2-Methylmalate => 2-Methylmaleate. (R)-2-Methylmalate <=> 2-Methylmaleate + H2O (R03896, EC 4.2.1.35). Catalysed by 3-isopropylmalate/(R)-2-methylmalate dehydratase large subunit: leuC (BCQ_1475); 3-isopropylmalate/(R)-2-methylmalate dehydratase small subunit: leuD (BCQ_1476).
Step 3: 2-Methylmaleate => D-erythro-3-Methylmalate. 2-Methylmaleate + H2O <=> D-erythro-3-Methylmalate (R03898, EC 4.2.1.35). Catalysed by 3-isopropylmalate/(R)-2-methylmalate dehydratase large subunit: leuC; 3-isopropylmalate/(R)-2-methylmalate dehydratase small subunit: leuD.
Step 4: D-erythro-3-Methylmalate => 2-Oxobutanoate. 2-Oxobutanoate + CO2 + NADH + H+ <=> D-erythro-3-Methylmalate + NAD+ (R00994, EC 1.1.1.85). Catalysed by 3-isopropylmalate dehydrogenase: leuB (BCQ_1474).

Serine biosynthesis, glycerate-3P => serine (module M00020, partly present)
Step 1: 3-Phospho-D-glycerate <=> 3-Phosphonooxypyruvate. 3-Phospho-D-glycerate + NAD+ <=> 3-Phosphonooxypyruvate + NADH + H+ (R01513, EC 1.1.1.95). Catalysed by D-3-phosphoglycerate dehydrogenase / 2-oxoglutarate reductase: BCQ_3074.
Step 2: 3-Phosphonooxypyruvate <=> O-Phospho-L-serine. O-Phospho-L-serine + 2-Oxoglutarate <=> 3-Phosphonooxypyruvate + L-Glutamate (R04173, EC 2.6.1.52). Catalysed by phosphoserine aminotransferase: serC (BCQ_3075).
Step 3: O-Phospho-L-serine => L-Serine. Reaction R00582. No gene is listed for this step.

Formaldehyde assimilation, ribulose monophosphate pathway (module M00345, partly present)
Step 1: D-Ribulose 5-phosphate + Formaldehyde <=> D-arabino-Hex-3-ulose 6-phosphate. Reaction R05338. No gene is listed for this step.
Step 2: D-arabino-Hex-3-ulose 6-phosphate <=> D-Fructose 6-phosphate. Reaction R05339. No gene is listed for this step.
Step 3: D-Fructose 6-phosphate <=> D-Fructose 1,6-bisphosphate. ATP + D-Fructose 6-phosphate <=> ADP + D-Fructose 1,6-bisphosphate (R00756, EC 2.7.1.11). Catalysed by 6-phosphofructokinase 1: pfk (BCQ_4403).
Step 4: D-Fructose 1,6-bisphosphate <=> D-Glyceraldehyde 3-phosphate. D-Fructose 1,6-bisphosphate <=> Glycerone phosphate + D-Glyceraldehyde 3-phosphate (R01068, EC 4.1.2.13). Catalysed by fructose-bisphosphate aldolase, class II: fba (BCQ_5176).

Further reactions
- N-Acetyl-L-citrulline => L-Citrulline. N-Acetyl-L-citrulline + H2O <=> Acetate + L-Citrulline (R09107, EC 3.5.1.16). Catalysed by acetylornithine deacetylase: argE.
- 2,3,4,5-Tetrahydrodipicolinate => LL-2,6-Diaminoheptanedioate. LL-2,6-Diaminoheptanedioate + 2-Oxoglutarate <=> 2,3,4,5-Tetrahydrodipicolinate + L-Glutamate + H2O (R07613, EC 2.6.1.83). Catalysed by LL-diaminopimelate aminotransferase: aspB (BCQ_2734).
- L-Threonine => 2-Oxobutanoate. L-Threonine <=> 2-Oxobutanoate + Ammonia (R00996, EC 4.3.1.19). Catalysed by threonine dehydratase: ilvA (BCQ_1855), tdcB (BCQ_2387).
- L-Arginine => L-Ornithine + Urea. L-Arginine + H2O <=> L-Ornithine + Urea (R00551, EC 3.5.3.1). Catalysed by arginase: rocF (BCQ_0179).
- O-Phospho-L-homoserine => L-Threonine. O-Phospho-L-homoserine + H2O <=> L-Threonine + Orthophosphate (R01466, EC 4.2.3.1). Catalysed by threonine synthase: thrC (BCQ_1958).
- Chorismate <=> Prephenate (R01715, EC 5.4.99.5). Catalysed by 3-deoxy-7-phosphoheptulonate synthase / chorismate mutase: BCQ_2787.
- Prephenate => Phenylpyruvate. Prephenate <=> Phenylpyruvate + H2O + CO2 (R01373, EC 4.2.1.51). Catalysed by prephenate dehydratase: pheA (BCQ_4222).
- Phenylpyruvate => L-Phenylalanine. L-Phenylalanine + 2-Oxoglutarate <=> Phenylpyruvate + L-Glutamate (R00694, EC 2.6.1.1, 2.6.1.9). Catalysed by aspartate aminotransferase: aspB (BCQ_1614); histidinol-phosphate aminotransferase: hisC-1, hisC.
- Prephenate => 3-(4-Hydroxyphenyl)pyruvate. Prephenate + NAD+ <=> 3-(4-Hydroxyphenyl)pyruvate + CO2 + NADH + H+ (R01728, EC 1.3.1.12). Catalysed by prephenate dehydrogenase: tyrA (BCQ_2784).
- 3-(4-Hydroxyphenyl)pyruvate => L-Tyrosine. L-Tyrosine + 2-Oxoglutarate <=> 3-(4-Hydroxyphenyl)pyruvate + L-Glutamate (R00734, EC 2.6.1.1, 2.6.1.9). Catalysed by aspartate aminotransferase: aspB; histidinol-phosphate aminotransferase: hisC-1, hisC.
- L-Arogenate => L-Phenylalanine. L-Arogenate <=> L-Phenylalanine + H2O + CO2 (R00691, EC 4.2.1.51). Catalysed by prephenate dehydratase: pheA.
- D-Ribose 5-phosphate => 5-Phospho-alpha-D-ribose 1-diphosphate. ATP + D-Ribose 5-phosphate <=> AMP + 5-Phospho-alpha-D-ribose 1-diphosphate (R01049, EC 2.7.6.1). Catalysed by ribose-phosphate pyrophosphokinase: prs (BCQ_0057).
- Pyruvate => Oxaloacetate. ATP + Pyruvate + HCO3- <=> ADP + Orthophosphate + Oxaloacetate (R00344, EC 6.4.1.1). Catalysed by pyruvate carboxylase: pyc (BCQ_3735).
- 3-Methyl-2-oxobutanoic acid => alpha-Isopropylmalate. alpha-Isopropylmalate + CoA <=> Acetyl-CoA + 3-Methyl-2-oxobutanoic acid + H2O (R01213, EC 2.3.3.13). Catalysed by 2-isopropylmalate synthase: leuA (BCQ_1473).
- alpha-Isopropylmalate => (2R,3S)-3-Isopropylmalate. (2R,3S)-3-Isopropylmalate <=> alpha-Isopropylmalate (R10170, EC 4.2.1.33). Catalysed by 3-isopropylmalate/(R)-2-methylmalate dehydratase large subunit: leuC; 3-isopropylmalate/(R)-2-methylmalate dehydratase small subunit: leuD.
- (2R,3S)-3-Isopropylmalate => 4-Methyl-2-oxopentanoate. (2R,3S)-3-Isopropylmalate + NAD+ <=> 4-Methyl-2-oxopentanoate + CO2 + NADH + H+ (R10052, EC 1.1.1.85). Catalysed by 3-isopropylmalate dehydrogenase: leuB.
- L-Aspartate <=> Oxaloacetate. L-Aspartate + 2-Oxoglutarate <=> Oxaloacetate + L-Glutamate (R00355, EC 2.6.1.1). Catalysed by aspartate aminotransferase: aspB.
- L-Aspartate => L-Asparagine. ATP + L-Aspartate + Ammonia <=> AMP + Diphosphate + L-Asparagine (R00483, EC 6.3.1.1). Catalysed by aspartate--ammonia ligase: asnA (BCQ_1818).
- L-Aspartate => L-Asparagine. ATP + L-Aspartate + L-Glutamine + H2O <=> AMP + Diphosphate + L-Asparagine + L-Glutamate (R00578, EC 6.3.5.4). Catalysed by asparagine synthase (glutamine-hydrolysing): asnO (BCQ_1214), asnO (BCQ_1770), asnB (BCQ_2188).
- L-Glutamate => L-Glutamine. ATP + L-Glutamate + Ammonia <=> ADP + Orthophosphate + L-Glutamine (R00253, EC 6.3.1.2). Catalysed by glutamine synthetase: glnA (BCQ_3498).
- L-Glutamine => L-Glutamate. 2 L-Glutamate + NADP+ <=> L-Glutamine + 2-Oxoglutarate + NADPH + H+ (R00114, EC 1.4.1.13). Catalysed by glutamate synthase (NADPH) large chain: gltB (BCQ_0558).
- Glycine <=> L-Serine. 5,10-Methylenetetrahydrofolate + Glycine + H2O <=> Tetrahydrofolate + L-Serine (R00945, EC 2.1.2.1). Catalysed by glycine hydroxymethyltransferase: glyA (BCQ_5156).
- L-Serine => Pyruvate. L-Serine <=> Pyruvate + Ammonia (R00220, EC 4.3.1.17, 4.3.1.19). Catalysed by L-serine dehydratase: sdhA (BCQ_3927), sdhB (BCQ_3928); threonine dehydratase: ilvA, tdcB.
- (S)-1-Pyrroline-5-carboxylate => L-Proline. L-Proline + NAD+ <=> (S)-1-Pyrroline-5-carboxylate + NADH + H+ (R01248, EC 1.5.1.2). Catalysed by pyrroline-5-carboxylate reductase: proC.
- O-Phospho-L-serine => L-Cysteine. O-Phospho-L-serine + Hydrogen sulfide <=> L-Cysteine + Orthophosphate (R07274, EC 2.5.1.47). Catalysed by cysteine synthase: cysK.
- L-Phenylalanine => L-Tyrosine. Tetrahydrobiopterin + L-Phenylalanine + Oxygen <=> Dihydrobiopterin + L-Tyrosine + H2O (R01795, EC 1.14.16.1). Catalysed by phenylalanine-4-hydroxylase: pah (BCQ_4142).
- L-Histidinol => L-Histidine. L-Histidinol + 2 NAD+ + H2O <=> L-Histidine + 2 NADH + 2 H+ (R01158, EC 1.1.1.23). Catalysed by histidinol dehydrogenase: hisD.
- L-Leucine <=> 4-Methyl-2-oxopentanoate. L-Leucine + 2-Oxoglutarate <=> 4-Methyl-2-oxopentanoate + L-Glutamate (R01090, EC 2.6.1.42). Catalysed by branched-chain amino acid aminotransferase: ilvE.

Modules complete in this genome
- Lysine biosynthesis, DAP aminotransferase pathway, aspartate => lysine (M00527)
- Valine/isoleucine biosynthesis, pyruvate => valine / 2-oxobutanoate => isoleucine (M00019)
- Cysteine biosynthesis, serine => cysteine (M00021)
- Shikimate pathway, phosphoenolpyruvate + erythrose-4P => chorismate (M00022)
- Tryptophan biosynthesis, chorismate => tryptophan (M00023)
- Histidine biosynthesis, PRPP => histidine (M00026)
- Ornithine biosynthesis, glutamate => ornithine (M00028)
- Citrate cycle, first carbon oxidation, oxaloacetate => 2-oxoglutarate (M00010)
- Glycolysis, core module involving three-carbon compounds (M00002)
- PRPP biosynthesis, ribose-5P => PRPP (M00005)
- Lysine biosynthesis, acetyl-DAP pathway, aspartate => lysine (M00525)
- Pentose phosphate pathway, non-oxidative phase, fructose-6P => ribose-5P (M00007)
- Proline biosynthesis, glutamate => proline (M00015)
- Methionine biosynthesis, aspartate => homoserine => methionine (M00017)
- Threonine biosynthesis, aspartate => homoserine => threonine (M00018)
- Isoleucine biosynthesis, threonine => 2-oxobutanoate => isoleucine (M00570)
- Leucine biosynthesis, 2-oxoisovalerate => 2-oxoisocaproate (M00432)
- Cysteine biosynthesis, methionine => cysteine (M00609)
- Arginine biosynthesis, ornithine => arginine (M00844)
